Cardiolipin Biosynthesis CL(22:5(7Z,10Z,13Z,16Z,19Z)/14:0/20:3(11Z,14Z,17Z)/16:0) (SMP0673682)

Organism: Rattus norvegicus
Category: Metabolite Pathway / Metabolic
Propagated by homology from SMP0229853

Description
Cardiolipin (CL) is an important component of the inner mitochondrial membrane where it constitutes about 20% of the total lipid composition. It is essential for the optimal function of numerous enzymes that are involved in mitochondrial energy metabolism (Wikipedia). Cardiolipin biosynthesis occurs mainly in the mitochondria, but there also exists an alternative synthesis route for CDP-diacylglycerol that takes place in the endoplasmic reticulum. This second route may supplement this pathway. All membrane-localized enzymes are coloured dark green in the image. First, dihydroxyacetone phosphate (or glycerone phosphate) from glycolysis is used by the cytosolic enzyme glycerol-3-phosphate dehydrogenase [NAD(+)] to synthesize sn-glycerol 3-phosphate. Second, the mitochondrial outer membrane enzyme glycerol-3-phosphate acyltransferase esterifies an acyl-group to the sn-1 position of sn-glycerol 3-phosphate to form 1-acyl-sn-glycerol 3-phosphate (lysophosphatidic acid or LPA). Third, the enzyme 1-acyl-sn-glycerol-3-phosphate acyltransferase converts LPA into phosphatidic acid (PA or 1,2-diacyl-sn-glycerol 3-phosphate) by esterifying an acyl-group to the sn-2 position of the glycerol backbone. PA is then transferred to the inner mitochondrial membrane to continue cardiolipin synthesis. Fourth, magnesium-dependent phosphatidate cytidylyltransferase catalyzes the conversion of PA into CDP-diacylglycerol. Fifth, CDP-diacylglycerol--glycerol-3-phosphate 3-phosphatidyltransferase synthesizes phosphatidylglycerophosphate (PGP). Sixth, phosphatidylglycerophosphatase and protein-tyrosine phosphatase dephosphorylates PGP to form phosphatidylglycerol (PG). Last, cardiolipin synthase catalyzes the synthesis of cardiolipin by transferring a phosphatidyl group from a second CDP-diacylglycerol to PG. It requires a divalent metal cation cofactor.

References
PMID 15057822, PMID 22673903, PMID 15489334, PMID 15632090